One subsystem of blankName (saracardoso/Metabolic_Models), a genome-scale metabolic model of Homo sapiens: 37 reactions and 37 genes.

- 1-pyrroline-5-carboxylate + 2 H2O + NAD+ → glutamate + H+ + NADH in the mitochondria. MAR03822 (EC 1.5.1.12), encoded by ALDH4A1. Closed in the default model.
- AKG + alanine ⇌ glutamate + pyruvate in the mitochondria. MAR04109 (EC 2.6.1.2), encoded by GPT2. PMID 15663181, 2088925, 454616.
- glutamine + pyruvate → 2-oxoglutaramate + alanine in the mitochondria. MAR04197 (EC 2.6.1.15, 2.6.1.63), encoded by AADAT or KYAT3. PMID 12850267, 1296212, 3003500, 4762917, 4797019, 4822504, 5059882.
- 2-oxoglutaramate + H2O → AKG + H+ + NH3 in the mitochondria. MAR04115 (EC 3.5.1.3), encoded by NIT2. PMID 3003502, 319948, 4436326, 5114531, 894284.
- AKG + 2 H+ + NADH + NH3 → glutamate + H2O + NAD+ in the mitochondria. MAR03802 (EC 1.4.1.3), encoded by GLUD1 or GLUD2. PMID 11254391, 3377777. Closed in the default model.
- AKG + 2 H+ + NADPH + NH3 → glutamate + H2O + NADP+ in the mitochondria. MAR03804 (EC 1.4.1.3), encoded by GLUD1 or GLUD2. PMID 11254391, 3377777. Closed in the default model.
- AKG + aspartate → glutamate + OAA in the mitochondria. MAR03827 (EC 2.6.1.1), encoded by GOT2. PMID 3207426, 7499788, 7719646. Closed in the default model.
- 3-sulfinoalanine + AKG + H+ → 3-sulfinylpyruvic acid + glutamate in the mitochondria. MAR03865 (EC 2.6.1.1, 2.6.1.7), encoded by GOT2. Closed in the default model.
- 4-aminobutyrate + AKG → glutamate + succinate semialdehyde in the mitochondria. MAR04693 (EC 2.6.1.19), encoded by ABAT. Closed in the default model.
- H2O + NADP+ + succinate semialdehyde → 2 H+ + NADPH + succinate in the mitochondria. MAR04287 (EC 1.2.1.16), encoded by LDHA. PMID 4066712, 7814412.
- H2O + NAD+ + succinate semialdehyde → 2 H+ + NADH + succinate in the mitochondria. MAR04285 (EC 1.2.1.24, 1.2.1.16), encoded by ALDH5A1 or KIAA0319. PMID 3190233, 656447, 7616245, 7814412. Closed in the default model.
- H+ + NADH + succinate semialdehyde → NAD+ + 4-Hydroxy-Butyrate in the mitochondria. Formation of 4-Hydroxy-Butyrate (EC 2.3.1.9), no gene assigned. PMID 9553943, 3126356.
- AKG + tyrosine → 4-hydroxyphenylpyruvate + glutamate in the mitochondria. MAR06780 (EC 2.6.1.5, 2.6.1.57, 2.6.1.1), encoded by GOT2 or TAT. Closed in the default model.
- asparagine + H2O → aspartate + H+ + NH3 in the mitochondria. MAR03862 (EC 3.4.19.5), encoded by ASRGL1 or ASPG. Closed in the default model.
- acetyl-CoA + aspartate → CoA + H+ + N-acetyl-L-aspartate in the mitochondria. MAR08626, encoded by ASPNAT. Closed in the default model.
- GSSG + H+ + NADPH → 2 GSH + NADP+ in the mitochondria. MAR03870 (EC 1.8.1.7), encoded by GSR. PMID 10708558, 10781871, 1154381, 12821209, 237922, 3003504, 31912, 4380255, 6170346, 8981046, 9621574. Closed in the default model.
- 2 ATP + CO2 + H2O + NH3 → 2 ADP + carbamoyl-phosphate + 2 H+ + Pi in the mitochondria. MAR03873 (EC 6.3.4.16), encoded by CPS1. PMID 15897806, 175068, 2893372, 3886433, 4347313, 7248316. Closed in the default model.
- 2 ATP + HCO3- + NH3 → 2 ADP + carbamoyl-phosphate + H+ + Pi in the mitochondria. MAR08654 (EC 6.3.4.16), encoded by CPS1. Closed in the default model.
- glutamine + H2O → glutamate + H+ + NH3 in the mitochondria. MAR03892 (EC 3.5.1.2, 3.5.1.38), encoded by GLS. PMID 11015561, 11130979, 17267261, 6704422.
- GSSG + H+ + NADPH → 2 GSH + NADP+ in the cytosol. MAR04118 (EC 1.8.1.7), encoded by GSR. PMID 10708558, 10781871, 1154381, 12821209, 237922, 3003504, 31912, 4380255, 6170346, 8981046, 9621574.
- H2O + N-acetyl-L-asparagine → acetate + asparagine in the cytosol. MAR06969 (EC 3.5.1.15), encoded by ASPA or ACY3. PMID 10837925, 8252036. Closed in the default model.
- asparagine + H2O → aspartate + H+ + NH3 in the cytosol. MAR04172 (EC 3.5.1.1, 3.5.1.38), encoded by ASRGL1 or ASPG. PMID 4311065, 4894450. Closed in the default model.
- aspartate + ATP + citrulline → AMP + argininosuccinate + H+ + PPi in the cytosol. MAR03811 (EC 6.3.4.5), encoded by ASS1. PMID 12055339, 518841, 6194510, 650761, 652976, 7776957. Closed in the default model.
- arginine + fumarate ⇌ argininosuccinate in the cytosol. MAR03813 (EC 4.3.2.1), encoded by ASL or CRCP. PMID 11092456, 12055339.
- AKG + aspartate ⇌ glutamate + OAA in the cytosol. MAR03829 (EC 2.6.1.1), encoded by GOT1 or GOT1L1. PMID 3207426, 7499788, 7719646.
- ATP + glutamate + NH3 → ADP + glutamine + Pi in the cytosol. MAR03890 (EC 6.3.1.2), encoded by GLUL or LGSN. PMID 11080211, 1356223, 14583610, 16213501, 7595668, 8838581, 9053810.
- glutamine + H2O → glutamate + H+ + NH3 in the cytosol. MAR09802 (EC 3.5.1.2, 3.5.1.38), encoded by GLS2. PMID 11015561, 11130979, 17267261, 6704422. Closed in the default model.
- glutamate + H+ → 4-aminobutyrate + CO2 in the cytosol. MAR04690 (EC 4.1.1.15), encoded by GAD1 or GAD2. Closed in the default model.
- (S)-2-aminobutanoate + AKG ⇌ 2-oxobutyrate + glutamate in the cytosol. MAR06970 (EC 2.6.1.2), encoded by GPT. PMID 6820415.
- aspartate + ATP + glutamine + H2O → AMP + asparagine + glutamate + H+ + PPi in the cytosol. MAR03903 (EC 6.3.5.4), encoded by ASNS. PMID 4216348. Closed in the default model.
- glutamine + pyruvate → 2-oxoglutaramate + alanine in the cytosol. MAR04196 (EC 2.6.1.15, 2.6.1.63), encoded by KYAT1. PMID 12850267, 1296212, 3003500, 4762917, 4797019, 4822504, 5059882.
- 2-oxoglutaramate + H2O → AKG + H+ + NH3 in the cytosol. MAR04114 (EC 3.5.1.3), encoded by NIT2. PMID 3003502, 319948, 4436326, 5114531, 894284.
- AKG + alanine → glutamate + pyruvate in the cytosol. MAR03899 (EC 2.6.1.2), encoded by GPT. PMID 15663181, 2088925, 454616. Closed in the default model.
- D-alanine ⇌ alanine in the cytosol. MAR07642, encoded by PLPBP.
- aspartate → fumarate + H+ + NH3 in the cytosol. MAR03831 (EC 4.3.1.1), encoded by FH. Closed in the default model.
- D-aspartate + H2O + O2 → H+ + H2O2 + NH3 + OAA in the peroxisome. MAR07641 (EC 1.4.3.1), encoded by DDO.
- H2O + N-acetyl-L-aspartate → acetate + aspartate in the cytosol. MAR08628 (EC 3.5.1.15), encoded by ASPA or ACY3. Closed in the default model.

Genes: GLUD1, GLUD2, ASS1, ASL, CRCP, ALDH4A1, GOT2, GOT1, GOT1L1, FH, ASRGL1, ASPG, GSR, CPS1, GLUL, LGSN, GLS, GLS2, GPT, ASNS, GPT2, NIT2, KYAT1, AADAT, KYAT3, LDHA, GAD1, GAD2, ABAT, TAT, ASPA, ACY3, DDO, PLPBP, ASPNAT, ALDH5A1, KIAA0319

Subsystem: Alanine, aspartate and glutamate metabolism